One subsystem of SRR9220035.asm1 (Gibbons-Lab/2021_microbiome_course_data), a genome-scale metabolic model of an organism or community that the file does not name: 3 reactions and 3 genes.
The model file names no subsystems; reactions are grouped by the subsystem or pathway that their identifiers have in BiGG, VMH, KEGG or MetaCyc, so a group may be only a fragment of its pathway.

1. E N-acetyl-L,L-diaminopimelate aminotransferase, EC 2.6.1.-
   L-Glutamate + N-Acetyl-L-2-amino-6-oxopimelate ⇌ 2-Oxoglutarate + N6-Acetyl-LL-2,6-diaminoheptanedioate  (cytosol)
   Genes: k141_31_248

2. N-acetyl-L,L-diaminopimelate deacetylase, EC 3.5.1.47
   H2O + N6-Acetyl-LL-2,6-diaminoheptanedioate ⇌ LL-2,6-Diaminoheptanedioate + Acetate  (cytosol)
   Genes: k141_31_189

3. Dihydrodipicolinate reductase (NADH) reversible, EC 1.3.1.26
   2,3-Dihydrodipicolinate + H+ + NADH → NAD+ + 2,3,4,5-Tetrahydrodipicolinate  (cytosol)
   Genes: k141_13_23

Genes: k141_31_248, k141_31_189, k141_13_23

Subsystem: Lysine biosynthesis